glucosinolate biosynthesis from pentahomomethionine in an organism or community that the file does not name
Subsystem of miBC2022_Pumilibacter_muris_CLA_AA_M08-draft (thh32/MiMiC2), a genome-scale metabolic model of an organism or community that the file does not name. It holds 7 reactions and 1 gene.

1. L-Cysteine hydrogen-sulfide-lyase (deaminating; pyruvate-forming) (rxn00566_c0), EC 4.4.1.13, 4.4.1.6, 4.4.1.8
   H2O + L-Cysteine -> Pyruvate + H+ + NH3 + H2S  (cytosol)
   Genes: NODE_1_length_542186_cov_348.989008_74991_76196
   KEGG R00782; MetaNetX MNXR96994

2. L-Cystine L-Cysteine-lyase (deaminating) (rxn01735_c0), EC 4.4.1.13, 4.4.1.6, 4.4.1.8
   H2O + L-Cystine <-> Pyruvate + NH3 + Thiocysteine  (cytosol)
   Genes: NODE_1_length_542186_cov_348.989008_74991_76196
   KEGG R02408; MetaNetX MNXR96943

3. Cystathionine L-homocysteine-lyase (deaminating) (rxn00950_c0), EC 4.4.1.13, 4.4.1.6, 4.4.1.8
   H2O + Cystathionine -> Pyruvate + NH3 + Homocysteine  (cytosol)
   Genes: NODE_1_length_542186_cov_348.989008_74991_76196

4. Selenocystathionine L-homocysteine-lyase (deaminating) (rxn03379_c0), EC 4.4.1.13, 4.4.1.6, 4.4.1.8
   H2O + Selenocystathionine -> Pyruvate + NH3 + Selenohomocysteine  (cytosol)
   Genes: NODE_1_length_542186_cov_348.989008_74991_76196
   KEGG R04941; MetaNetX MNXR104316

5. S-Alkyl-L-cysteine alkylthiol-lyase (deaminating) (rxn06282_c0), EC 4.4.1.13, 4.4.1.6, 4.4.1.8
   H+ + H2O + S-Alkyl-L-cysteine -> Pyruvate + NH3 + Alkyl thiol  (cytosol)
   Genes: NODE_1_length_542186_cov_348.989008_74991_76196
   KEGG R02953; MetaNetX MNXR107849

6. RS-CH2-CH(NH3+)COO- thiol-lyase (deaminating) (rxn06404_c0), EC 4.4.1.13, 4.4.1.6, 4.4.1.8
   H+ + H2O + S-Aryl-L-cysteine -> Pyruvate + NH3 + RSH  (cytosol)
   Genes: NODE_1_length_542186_cov_348.989008_74991_76196
   KEGG R03528; MetaNetX MNXR108231

7. L-cystathionine L-homocysteine-lyase (deaminating; pyruvate-forming) (rxn15166_c0), EC 4.4.1.13, 4.4.1.6, 4.4.1.8
   H2O + (2R)-2-azaniumyl-4-{[(2R)-2-azaniumyl-2-carboxylatoethyl]sulfanyl}butanoate -> Pyruvate + NH3 + Homocysteine  (cytosol)
   Genes: NODE_1_length_542186_cov_348.989008_74991_76196